One subsystem of Bacteroides_carvme_arul (Aruldoss-Immanuel/Community_model), a genome-scale metabolic model of an organism or community that the file does not name: 11 reactions and 10 genes.
The model file names no subsystems; reactions are grouped by the subsystem or pathway that their identifiers have in BiGG, VMH, KEGG or MetaCyc, so a group may be only a fragment of its pathway.

reaction | equation | compartment | EC | gene rule | PMID
Murein D,D-carboxypeptidase (murein5p3p) (periplasm) | H2O + Two linked disacharide pentapeptide and tripeptide murein units (uncrosslinked, middle of chain) → D-Alanine + Two linked disacharide tetrapeptide and tripeptide murein units (uncrosslinked, middle of chain) | periplasm | 3.4.16.4 | QMW84889_1 or QMW85595_1 | -
Murein polymerizing transglycosylase | 2 Undecaprenyl-diphospho-N-acetylmuramoyl-(N-acetylglucosamine)-L-ala-D-glu-meso-2,6-diaminopimeloyl-D-ala-D-ala [cytosol] → 2 H+ [cytosol] + Two linked disacharide pentapeptide murein units (uncrosslinked, middle of chain) [periplasm] + 2 Undecaprenyl diphosphate [cytosol] | several | - | QMW85837_1 or QMW85841_1 or QMW87228_1 or QMW87778_1 or (QMW85837_1 and QMW87228_1) or (QMW85837_1 and QMW87778_1) or (QMW85837_1 and QMW88200_1) | -
Murein crosslinking transpeptidase 1A:(A2pm->D-ala) (periplasm) | Two linked disacharide pentapeptide murein units (uncrosslinked, middle of chain) → D-Alanine + Two disacharide linked murein units, pentapeptide crosslinked tetrapeptide (A2pm->D-ala) (middle of chain) | periplasm | - | QMW86181_1 or QMW87778_1 or QMW89327_1 | -
Murein D,D-carboxypeptidase (murein5px4p) (periplasm) | H2O + Two disacharide linked murein units, pentapeptide crosslinked tetrapeptide (A2pm->D-ala) (middle of chain) → D-Alanine + Two disacharide linked murein units, tetrapeptide corsslinked tetrapeptide (A2pm->D-ala) (middle of chain) | periplasm | 3.4.16.4 | QMW84889_1 or QMW85595_1 | -
Murein crosslinking transpeptidase 1B:(A2pm->A2pm) (periplasm) | Two linked disacharide pentapeptide murein units (uncrosslinked, middle of chain) → D-Alanyl-D-alanine + Two disacharide linked murein units, pentapeptide corsslinked tripeptide (A2pm->A2pm) (middle of chain) | periplasm | - | QMW86181_1 or QMW87778_1 | -
Murein L,D-carboxypeptidase (murein5px3p) (periplasm) | H2O + Two disacharide linked murein units, pentapeptide corsslinked tripeptide (A2pm->A2pm) (middle of chain) → D-Alanyl-D-alanine + Two disacharide linked murein units, tripeptide crosslinked tripeptide (A2pm->A2pm) (middle of chain) | periplasm | 3.4.17.13 | - | -
Murein D,D-carboxypeptidase (murein5p5p) (periplasm) | H2O + Two linked disacharide pentapeptide murein units (uncrosslinked, middle of chain) → D-Alanine + Two linked disacharide pentapeptide and tetrapeptide murein units (uncrosslinked, middle of chain) | periplasm | 3.4.16.4 | QMW84889_1 or QMW85595_1 | -
Murein D,D-carboxypeptidase (murein5p4p) (periplasm) | H2O + Two linked disacharide pentapeptide and tetrapeptide murein units (uncrosslinked, middle of chain) → D-Alanine + Two linked disacharide tetrapeptide murein units (uncrosslinked, middle of chain) | periplasm | 3.4.16.4 | QMW84889_1 or QMW85595_1 | -
Murein polymerizing transglycosylase 2 (three linked units) | Two linked disacharide pentapeptide murein units (uncrosslinked, middle of chain) [periplasm] + Undecaprenyl-diphospho-N-acetylmuramoyl-(N-acetylglucosamine)-L-ala-D-glu-meso-2,6-diaminopimeloyl-D-ala-D-ala [cytosol] → H+ [cytosol] + Three linked disacharide pentapeptide murein units (uncrosslinked, middle of chain) [periplasm] + Undecaprenyl diphosphate [cytosol] | several | - | QMW84947_1 or QMW85837_1 or QMW87228_1 or (QMW85837_1 and QMW87228_1) or (QMW85837_1 and QMW87778_1) or (QMW85837_1 and QMW88200_1) | -
Murein crosslinking transpeptidase 1A:(A2pm->D-ala) (periplasm) | Three linked disacharide pentapeptide murein units (uncrosslinked, middle of chain) → 2 D-Alanine + Three disacharide linked murein units (pentapeptide crosslinked tetrapeptide (A2pm->D-ala) tetrapeptide corsslinked tetrapeptide (A2pm->D-ala)) (middle of chain) | periplasm | - | QMW86181_1 or QMW87778_1 or QMW89327_1 | -
Murein D,D-carboxypeptidase (murein5px4px4p) (periplasm) | H2O + Three disacharide linked murein units (pentapeptide crosslinked tetrapeptide (A2pm->D-ala) tetrapeptide corsslinked tetrapeptide (A2pm->D-ala)) (middle of chain) → D-Alanine + Three disacharide linked murein units (tetrapeptide crosslinked tetrapeptide (A2pm->D-ala) & tetrapeptide corsslinked tetrapeptide (A2pm->D-ala)) (middle of chain) | periplasm | 3.4.16.4 | QMW84889_1 or QMW85595_1 | -

Subsystem: Murein Biosynthesis